# Cardiolipin Biosynthesis CL(18:1(11Z)/22:5(4Z,7Z,10Z,13Z,16Z)/18:1(9Z)/22:6(4Z,7Z,10Z,13Z,16Z,19Z)) (SMP0094239, PW095260)

Organism: Rattus norvegicus
Category: Metabolite Pathway / Metabolic

## Description
Cardiolipin (CL) is an important component of the inner mitochondrial membrane where it constitutes about 20% of the total lipid composition. It is essential for the optimal function of numerous enzymes that are involved in mitochondrial energy metabolism (Wikipedia). Cardiolipin biosynthesis occurs mainly in the mitochondria, but there also exists an alternative synthesis route for CDP-diacylglycerol that takes place in the endoplasmic reticulum. This second route may supplement this pathway. All membrane-localized enzymes are coloured dark green in the image. First, dihydroxyacetone phosphate (or glycerone phosphate) from glycolysis is used by the cytosolic enzyme glycerol-3-phosphate dehydrogenase [NAD(+)] to synthesize sn-glycerol 3-phosphate. Second, the mitochondrial outer membrane enzyme glycerol-3-phosphate acyltransferase esterifies an acyl-group to the sn-1 position of sn-glycerol 3-phosphate to form 1-acyl-sn-glycerol 3-phosphate (lysophosphatidic acid or LPA). Third, the enzyme 1-acyl-sn-glycerol-3-phosphate acyltransferase converts LPA into phosphatidic acid (PA or 1,2-diacyl-sn-glycerol 3-phosphate) by esterifying an acyl-group to the sn-2 position of the glycerol backbone. PA is then transferred to the inner mitochondrial membrane to continue cardiolipin synthesis. Fourth, magnesium-dependent phosphatidate cytidylyltransferase catalyzes the conversion of PA into CDP-diacylglycerol. Fifth, CDP-diacylglycerol--glycerol-3-phosphate 3-phosphatidyltransferase synthesizes phosphatidylglycerophosphate (PGP). Sixth, phosphatidylglycerophosphatase and protein-tyrosine phosphatase dephosphorylates PGP to form phosphatidylglycerol (PG). Last, cardiolipin synthase catalyzes the synthesis of cardiolipin by transferring a phosphatidyl group from a second CDP-diacylglycerol to PG. It requires a divalent metal cation cofactor.

## Steps
1. NADH + Dihydroxyacetone phosphate + Hydrogen Ion => NAD + Glycerol 3-phosphate; catalyst: Glycerol-3-phosphate dehydrogenase [NAD(+)], cytoplasmic (Gpd1l)
2. Glycerol 3-phosphate + cis-Vaccenoyl-CoA => Coenzyme A + LPA(18:1(11Z)/0:0); catalyst: Glycerol-3-phosphate acyltransferase 2, mitochondrial (Gpat2)
3. Osbondoyl-CoA + LPA(18:1(11Z)/0:0) => Coenzyme A + PA(18:1(11Z)/22:5(4Z,7Z,10Z,13Z,16Z)); catalyst: 1-acylglycerol-3-phosphate O-acyltransferase 1
4. Transport: PA(18:1(11Z)/22:5(4Z,7Z,10Z,13Z,16Z)) [Mitochondrial Outer Membrane] => PA(18:1(11Z)/22:5(4Z,7Z,10Z,13Z,16Z)) [Mitochondrial Inner Membrane]
5. Cytidine triphosphate + PA(18:1(11Z)/22:5(4Z,7Z,10Z,13Z,16Z)) => CDP-DG(18:1(11Z)/22:5(4Z,7Z,10Z,13Z,16Z)) + Pyrophosphate; catalyst: Phosphatidate cytidylyltransferase (Cds2); EC 2.7.7.41
6. CDP-DG(18:1(11Z)/22:5(4Z,7Z,10Z,13Z,16Z)) + Glycerol 3-phosphate => Cytidine monophosphate + PGP(18:1(11Z)/22:5(4Z,7Z,10Z,13Z,16Z)); catalyst: CDP-diacylglycerol--glycerol-3-phosphate 3-phosphatidyltransferase (Pgs1); EC 2.7.8.5
7. Water + PGP(18:1(11Z)/22:5(4Z,7Z,10Z,13Z,16Z)) => PG(18:1(11Z)/22:5(4Z,7Z,10Z,13Z,16Z)) + Phosphate; catalyst: Phosphatidylglycerophosphatase and protein-tyrosine phosphatase 1 (Ptpmt1)
8. PG(18:1(11Z)/22:5(4Z,7Z,10Z,13Z,16Z)) + CDP-DG(18:1(9Z)/22:6(4Z,7Z,10Z,13Z,16Z,19Z)) => Cytidine monophosphate + CL(18:1(11Z)/22:5(4Z,7Z,10Z,13Z,16Z)/18:1(9Z)/22:6(4Z,7Z,10Z,13Z,16Z,19Z)); catalyst: Cardiolipin synthase (CMP-forming) (Crls1)

## Linked pathways
Glycolysis via Dihydroxyacetone phosphate

## Proteins
Phosphatidate cytidylyltransferase (Cds2, G3V8W2); Phosphatidylglycerophosphatase and protein-tyrosine phosphatase 1 (Ptpmt1, G3V7B6); CDP-diacylglycerol--glycerol-3-phosphate 3-phosphatidyltransferase (Pgs1, D4A5W8); Cardiolipin synthase (CMP-forming) (Crls1, Q5U2V5); Glycerol-3-phosphate dehydrogenase [NAD(+)] (Gpd1l, D3ZAP9); Glycerol-3-phosphate acyltransferase 2, mitochondrial (Gpat2, D3ZI76); 1-acylglycerol-3-phosphate O-acyltransferase 1

## Metabolites
CDP-DG(18:1(11Z)/22:5(4Z,7Z,10Z,13Z,16Z)); CDP-DG(18:1(9Z)/22:6(4Z,7Z,10Z,13Z,16Z,19Z)); CL(18:1(11Z)/22:5(4Z,7Z,10Z,13Z,16Z)/18:1(9Z)/22:6(4Z,7Z,10Z,13Z,16Z,19Z)); Coenzyme A; Cytidine monophosphate; Cytidine triphosphate; Dihydroxyacetone phosphate; Glycerol 3-phosphate; Hydrogen Ion; LPA(18:1(11Z)/0:0); NAD; NADH; Osbondoyl-CoA; PA(18:1(11Z)/22:5(4Z,7Z,10Z,13Z,16Z)); PG(18:1(11Z)/22:5(4Z,7Z,10Z,13Z,16Z)); PGP(18:1(11Z)/22:5(4Z,7Z,10Z,13Z,16Z)); Phosphate; Pyrophosphate; Water; cis-Vaccenoyl-CoA

## References
PMID 15057822, PMID 22673903, PMID 15489334, PMID 15632090